2702.172 (emmamglass/bacterialvaginosis_interactions): genome-scale metabolic model of Gardnerella vaginalis
File 2702.172.sbml in the GitHub repository emmamglass/bacterialvaginosis_interactions.

The model has 830 reactions, 899 metabolites and 425 genes. Metabolites by compartment: cytosol 792, extracellular 107.
The model file names no subsystems; reactions are grouped by the subsystem or pathway that their identifiers have in BiGG, VMH, KEGG or MetaCyc, so a group may be only a fragment of its pathway.

Subsystems (reactions, genes):
- Exchange and demand reactions: 108, 0
- Reactions with no subsystem: 96, 49
- Transport: 65, 0
- Purine metabolism: 61, 54
- Pyrimidine metabolism: 34, 33
- Fatty acid biosynthesis: 33, 6
- Metabolism of xenobiotics by cytochrome P450: 20, 2
- Glycolysis / Gluconeogenesis: 18, 31
- Pentose phosphate pathway: 17, 24
- Galactose metabolism: 15, 19
- Cysteine and methionine metabolism: 15, 16
- One carbon pool by folate: 14, 9
- Phenylalanine, tyrosine and tryptophan biosynthesis: 14, 12
- Nicotinate and nicotinamide metabolism: 13, 15
- Arginine and proline metabolism: 13, 11
- Amino sugar and nucleotide sugar metabolism: 12, 13
- Glycine, serine and threonine metabolism: 11, 12
- Pantothenate and CoA biosynthesis: 11, 6
- Starch and sucrose metabolism: 10, 18
- Porphyrin and chlorophyll metabolism: 10, 11
- Terpenoid backbone biosynthesis: 9, 6
- Alanine, aspartate and glutamate metabolism: 9, 13
- Folate biosynthesis: 8, 5
- Pentose and glucuronate interconversions: 8, 9
- Peptidoglycan biosynthesis: 8, 6
- Thiamine metabolism: 8, 7
- Fructose and mannose metabolism: 8, 8
- Glycerolipid metabolism: 7, 9
- Sphingolipid metabolism: 7, 7
- Glycerophospholipid metabolism: 7, 6
- Ubiquinone and other terpenoid-quinone biosynthesis: 7, 4
- Phenylalanine metabolism: 6, 10
- Drug metabolism - other enzymes: 6, 5
- Streptomycin biosynthesis: 6, 12
- Tyrosine metabolism: 5, 5
- Propanoate metabolism: 5, 6
- Pyruvate metabolism: 4, 4
- Selenocompound metabolism: 4, 11
- Aminobenzoate degradation: 4, 5
- Riboflavin metabolism: 4, 3
- Valine, leucine and isoleucine degradation: 4, 3
- Drug metabolism - cytochrome P450: 4, 2
- Primary bile acid biosynthesis: 4, 1
- Lysine biosynthesis: 3, 6
- Methane metabolism: 3, 3
- Carbon fixation in photosynthetic organisms: 3, 4
- Vitamin B6 metabolism: 3, 2
- D-Glutamine and D-glutamate metabolism: 3, 4
- Glyoxylate and dicarboxylate metabolism: 3, 4
- Valine, leucine and isoleucine biosynthesis: 3, 3
- Taurine and hypotaurine metabolism: 3, 2
- Nitrogen metabolism: 3, 5
- Chloroalkane and chloroalkene degradation: 3, 3
- D-Alanine metabolism: 2, 4
- Citrate cycle (TCA cycle): 2, 3
- Biotin metabolism: 2, 2
- Aminoacyl-tRNA biosynthesis: 2, 4
- Tryptophan metabolism: 2, 3
- Glutathione metabolism: 2, 1
- Naphthalene degradation: 2, 2
- Fatty Acid Degradation: 2, 3
- Inositol phosphate metabolism: 2, 1
- Cyanoamino acid metabolism: 2, 2
- Butanoate metabolism: 2, 2
- pyoverdine I biosynthesis: 2, 0
- Carotenoid biosynthesis: 2, 0
- hypotaurine degradation: 2, 0
- Biosynthesis of ansamycins: 1, 2
- cyanate degradation: 1, 2
- Styrene degradation: 1, 2
- Chlorocyclohexane and chlorobenzene degradation: 1, 1
- Glycosphingolipid biosynthesis - ganglio series: 1, 4
- lactose degradation II: 1, 3
- superpathway of seleno-compound metabolism: 1, 2
- Steroid hormone biosynthesis: 1, 1
- Retinol metabolism: 1, 1
- Phenylpropanoid biosynthesis: 1, 2
- phenazine-1-carboxylate biosynthesis: 1, 1
- S-methyl-5'-thioadenosine degradation III: 1, 1
- molybdenum cofactor biosynthesis: 1, 2
- ribose phosphorylation: 1, 1
- Butirosin and neomycin biosynthesis: 1, 1
- Fatty acid elongation: 1, 1
- Limonene and pinene degradation: 1, 1
- Caprolactam degradation: 1, 1
- Ascorbate and aldarate metabolism: 1, 1
- base-degraded thiamine salvage: 1, 1
- Synthesis and degradation of ketone bodies: 1, 1
- Histidine metabolism: 1, 1
- enterobacterial common antigen biosynthesis: 1, 1
- Sulfur metabolism: 1, 1
- glycerol degradation V: 1, 1
- Biosynthesis of unsaturated fatty acids: 1, 1
- fructoselysine and psicoselysine degradation: 1, 0
- ajugose biosynthesis I (galactinol-dependent): 1, 0
- beta-Alanine metabolism: 1, 0
- nitrate reduction I (denitrification): 1, 0
- poly(ribitol phosphate) wall teichoic acid biosynthesis I (B. subtilis): 1, 0
- superpathway of phospholipid biosynthesis I (bacteria): 1, 0
- L-methionine biosynthesis IV (archaea): 1, 0
- assimilatory sulfate reduction II: 1, 0
- indole-3-acetate degradation: 1, 0
- L-proline biosynthesis II (from arginine): 1, 0
- nitrite-dependent anaerobic methane oxidation: 1, 0
- iron reduction and absorption: 1, 0
- 1,3-propanediol biosynthesis (engineered): 1, 0
- hydrogen production I: 1, 0

Biomass reaction Biomass Reaction: 0.4 Protein biosynthesis + 0.15 RNA transcription + 0.05 DNA replication + 0.05 Lipid + 0.2 Cell Wall polymer + 0.2 Cofactor Pool + 20 H2O + 20 ATP => Biomass + 20 ADP + 20 Phosphate